Path2Models BMID000000142431: One carbon pool by folate
Organism: Mycoplasma gallisepticum NC95_13295-2-2P
9 reactions and 5 genes.
The model assigns no subsystems; reactions are grouped by the KEGG pathway of their KEGG reaction, so a group may be only a fragment of its pathway. Arrows are two-way because the pipeline did not curate directions.

- (6R)-5,10-methylenetetrahydrofolate + dUMP <=> dTMP + dihydrofolate(2-) in the intracellular. 5,10-Methylenetetrahydrofolate:dUMP C-methyltransferase (EC 2.1.1.45), encoded by HFMG95NCA_0346.
- (6R)-5,10-methylenetetrahydrofolate + H2O + glycine <=> L-serine + (6S)-5,6,7,8-tetrahydrofolate in the intracellular. 5,10-Methylenetetrahydrofolate:glycine hydroxymethyltransferase (EC 2.1.2.1), encoded by HFMG95NCA_2218.
- (6S)-5,6,7,8-tetrahydrofolate + N-formylmethionyl-tRNA(fMet) <=> 10-formyltetrahydrofolate(2-) + Met-tRNA(Met) in the intracellular. 10-Formyltetrahydrofolate:L-methionyl-tRNA N-formyltransferase (EC 2.1.2.9), encoded by HFMG95NCA_0960.
- H2O + (6R)-5,10-methenyltetrahydrofolate <=> H(+) + 10-formyltetrahydrofolate(2-) in the intracellular. 5,10-Methenyltetrahydrofolate 5-hydrolase (decyclizing) (EC 3.5.4.9, 6.3.4.3), encoded by HFMG95NCA_5470.
- D-alanine zwitterion + (6R)-5,10-methylenetetrahydrofolate + H2O <=> 2-methylserine zwitterion + (6S)-5,6,7,8-tetrahydrofolate in the intracellular. 5,10-Methylenetetrahydrofolate:D-alanine 2-hydroxymethyltransferase (EC 2.1.2.7), encoded by HFMG95NCA_2218.
- NH4(+) + dihydrolipoylprotein + (6R)-5,10-methylenetetrahydrofolate <=> (6S)-5,6,7,8-tetrahydrofolate + S(8)-aminomethyldihydrolipoylprotein in the intracellular. S-aminomethyldihydrolipoylprotein:(6S)-tetrahydrofolate aminomethyltransferase (ammonia-forming) (EC 2.1.2.10), encoded by HFMG95NCA_2218.
- (6R)-5,10-methylenetetrahydrofolate + NADP(+) <=> (6R)-5,10-methenyltetrahydrofolate + NADPH in the intracellular. 5,10-methylenetetrahydrofolate:NADP+ oxidoreductase (EC 1.5.1.5), encoded by HFMG95NCA_5470.
- H(+) + ATP + 5-Formyltetrahydrofolate <=> H(+) + (6R)-5,10-methenyltetrahydrofolate + ADP + phosphate in the intracellular. 5-Formyltetrahydrofolate cyclo-ligase (ADP-forming) (EC 6.3.3.2), encoded by HFMG95NCA_2882.
- (6R)-5,10-methylenetetrahydrofolate + NAD(+) <=> NADH(2-) + (6R)-5,10-methenyltetrahydrofolate in the intracellular. 5,10-methylenetetrahydrofolate:NAD+ oxidoreductase (EC 1.5.1.15, 1.5.1.5), encoded by HFMG95NCA_5470.